# Lysine biosynthesis - Salmonella enterica subsp. enterica serovar Typhimurium ST4/74
KEGG pathway seb00300
Organism: Salmonella enterica subsp. enterica serovar Typhimurium ST4/74 (Prokaryotes > Bacteria > Enterobacteria > Salmonella)
The steps and any description are KEGG's general ones. This genome's genes are matched to them by orthology.
Class: Metabolism > Amino acid metabolism

Lysine biosynthesis, succinyl-DAP pathway, aspartate => lysine (module M00016, complete in this genome)
Step 1: L-Aspartate => 4-Phospho-L-aspartate. ATP + L-Aspartate <=> ADP + 4-Phospho-L-aspartate (R00480, EC 2.7.2.4). Catalysed by aspartate kinase: lysC (STM474_4414); bifunctional aspartokinase / homoserine dehydrogenase 1: thrA (STM474_0002); bifunctional aspartokinase / homoserine dehydrogenase 2: metL (STM474_4285).
Step 2: 4-Phospho-L-aspartate => L-Aspartate 4-semialdehyde. L-Aspartate 4-semialdehyde + Orthophosphate + NADP+ <=> 4-Phospho-L-aspartate + NADPH + H+ (R02291, EC 1.2.1.11). Catalysed by aspartate-semialdehyde dehydrogenase: asd (STM474_3706).
Step 3: L-Aspartate 4-semialdehyde => (2S,4S)-4-Hydroxy-2,3,4,5-tetrahydrodipicolinate. L-Aspartate 4-semialdehyde + Pyruvate <=> (2S,4S)-4-Hydroxy-2,3,4,5-tetrahydrodipicolinate + H2O (R10147, EC 4.3.3.7). Catalysed by 4-hydroxy-tetrahydrodipicolinate synthase: dapA (STM474_2592).
Step 4: (2S,4S)-4-Hydroxy-2,3,4,5-tetrahydrodipicolinate => 2,3,4,5-Tetrahydrodipicolinate. 2,3,4,5-Tetrahydrodipicolinate + NAD+ + H2O <=> (2S,4S)-4-Hydroxy-2,3,4,5-tetrahydrodipicolinate + NADH + H+ (R04198, EC 1.17.1.8). Catalysed by 4-hydroxy-tetrahydrodipicolinate reductase: dapB (STM474_0067). Alternatively: 2,3,4,5-Tetrahydrodipicolinate + NADP+ + H2O <=> (2S,4S)-4-Hydroxy-2,3,4,5-tetrahydrodipicolinate + NADPH + H+ (R04199, EC 1.17.1.8). Catalysed by 4-hydroxy-tetrahydrodipicolinate reductase: dapB.
Step 5: 2,3,4,5-Tetrahydrodipicolinate => N-Succinyl-2-L-amino-6-oxoheptanedioate. Succinyl-CoA + 2,3,4,5-Tetrahydrodipicolinate + H2O <=> CoA + N-Succinyl-2-L-amino-6-oxoheptanedioate (R04365, EC 2.3.1.117). Catalysed by 2,3,4,5-tetrahydropyridine-2,6-dicarboxylate N-succinyltransferase: dapD (STM474_0222).
Step 6: N-Succinyl-2-L-amino-6-oxoheptanedioate <=> N-Succinyl-LL-2,6-diaminoheptanedioate. N-Succinyl-LL-2,6-diaminoheptanedioate + 2-Oxoglutarate <=> N-Succinyl-2-L-amino-6-oxoheptanedioate + L-Glutamate (R04475, EC 2.6.1.17). Catalysed by acetylornithine/N-succinyldiaminopimelate aminotransferase: argD (STM474_3635).
Step 7: N-Succinyl-LL-2,6-diaminoheptanedioate => LL-2,6-Diaminoheptanedioate. N-Succinyl-LL-2,6-diaminoheptanedioate + H2O <=> Succinate + LL-2,6-Diaminoheptanedioate (R02734, EC 3.5.1.18). Catalysed by succinyl-diaminopimelate desuccinylase: dapE (STM474_2586).
Step 8: LL-2,6-Diaminoheptanedioate <=> meso-2,6-Diaminoheptanedioate (R02735, EC 5.1.1.7). Catalysed by diaminopimelate epimerase: dapF (STM474_4124).
Step 9: meso-2,6-Diaminoheptanedioate => L-Lysine. meso-2,6-Diaminoheptanedioate <=> L-Lysine + CO2 (R00451, EC 4.1.1.20). Catalysed by diaminopimelate decarboxylase: lysA (STM474_3160).

Further reactions
- meso-2,6-Diaminoheptanedioate => UDP-N-acetylmuramoyl-L-alanyl-gamma-D-glutamyl-meso-2,6-diaminopimelate. ATP + UDP-N-acetylmuramoyl-L-alanyl-D-glutamate + meso-2,6-Diaminoheptanedioate <=> ADP + Orthophosphate + UDP-N-acetylmuramoyl-L-alanyl-gamma-D-glutamyl-meso-2,6-diaminopimelate (R02788, EC 6.3.2.13). Catalysed by UDP-N-acetylmuramoyl-L-alanyl-D-glutamate--2,6-diaminopimelate ligase: murE (STM474_0129).
- UDP-N-acetylmuramoyl-L-alanyl-gamma-D-glutamyl-meso-2,6-diaminopimelate => UDP-N-acetylmuramoyl-L-alanyl-D-glutamyl-6-carboxy-L-lysyl-D-alanyl-D-alanine. ATP + UDP-N-acetylmuramoyl-L-alanyl-gamma-D-glutamyl-meso-2,6-diaminopimelate + D-Alanyl-D-alanine <=> ADP + Orthophosphate + UDP-N-acetylmuramoyl-L-alanyl-D-glutamyl-6-carboxy-L-lysyl-D-alanyl-D-alanine (R04617, EC 6.3.2.10). Catalysed by UDP-N-acetylmuramoyl-tripeptide--D-alanyl-D-alanine ligase: murF (STM474_0130).
- L-Homoserine <=> L-Aspartate 4-semialdehyde. L-Homoserine + NAD+ <=> L-Aspartate 4-semialdehyde + NADH + H+ (R01773, EC 1.1.1.3). Catalysed by bifunctional aspartokinase / homoserine dehydrogenase 1: thrA; bifunctional aspartokinase / homoserine dehydrogenase 2: metL.
- L-Homoserine <=> L-Aspartate 4-semialdehyde. L-Homoserine + NADP+ <=> L-Aspartate 4-semialdehyde + NADPH + H+ (R01775, EC 1.1.1.3). Catalysed by bifunctional aspartokinase / homoserine dehydrogenase 1: thrA; bifunctional aspartokinase / homoserine dehydrogenase 2: metL.

Modules complete in this genome
- Lysine biosynthesis, succinyl-DAP pathway, aspartate => lysine (M00016)
